# Biosynthesis of nucleotide sugars - Crocosphaera watsonii
KEGG pathway cwa01250
Organism: Crocosphaera watsonii (Prokaryotes > Bacteria > Cyanobacteriota > Crocosphaera)
Derived from the reference map by orthology, which does not show that the pathway is active here.
Class: Pathway map

UDP-MurNAc biosynthesis, Fru-6P => UDP-MurNAc (module M00995, complete in this genome)
1) D-Fructose 6-phosphate => D-Glucosamine 6-phosphate. L-Glutamine + D-Fructose 6-phosphate <=> L-Glutamate + D-Glucosamine 6-phosphate (R00768, EC 2.6.1.16). Catalysed by glutamine---fructose-6-phosphate transaminase (isomerizing): CwatDRAFT_6625.
2) D-Glucosamine 6-phosphate => alpha-D-Glucosamine 1-phosphate. alpha-D-Glucosamine 1-phosphate <=> D-Glucosamine 6-phosphate (R02060, EC 5.4.2.10). Catalysed by phosphoglucosamine mutase: CwatDRAFT_4192.
3) alpha-D-Glucosamine 1-phosphate => N-Acetyl-alpha-D-glucosamine 1-phosphate. Acetyl-CoA + alpha-D-Glucosamine 1-phosphate <=> CoA + N-Acetyl-alpha-D-glucosamine 1-phosphate (R05332, EC 2.3.1.157). Catalysed by bifunctional UDP-N-acetylglucosamine pyrophosphorylase / glucosamine-1-phosphate N-acetyltransferase: CwatDRAFT_6644.
4) N-Acetyl-alpha-D-glucosamine 1-phosphate => UDP-N-acetyl-alpha-D-glucosamine. UTP + N-Acetyl-alpha-D-glucosamine 1-phosphate <=> Diphosphate + UDP-N-acetyl-alpha-D-glucosamine (R00416, EC 2.7.7.23). Catalysed by bifunctional UDP-N-acetylglucosamine pyrophosphorylase / glucosamine-1-phosphate N-acetyltransferase: CwatDRAFT_6644.
5) UDP-N-acetyl-alpha-D-glucosamine => UDP-N-acetyl-3-(1-carboxyvinyl)-D-glucosamine. Phosphoenolpyruvate + UDP-N-acetyl-alpha-D-glucosamine <=> UDP-N-acetyl-3-(1-carboxyvinyl)-D-glucosamine + Orthophosphate (R00660, EC 2.5.1.7). Catalysed by UDP-N-acetylglucosamine 1-carboxyvinyltransferase: CwatDRAFT_0821.
6) UDP-N-acetyl-3-(1-carboxyvinyl)-D-glucosamine => UDP-N-acetylmuramate. UDP-N-acetylmuramate + NAD+ <=> UDP-N-acetyl-3-(1-carboxyvinyl)-D-glucosamine + NADH + H+ (R03191, EC 1.3.1.98). Catalysed by UDP-N-acetylmuramate dehydrogenase: CwatDRAFT_5931. Alternatively: UDP-N-acetylmuramate + NADP+ <=> UDP-N-acetyl-3-(1-carboxyvinyl)-D-glucosamine + NADPH + H+ (R03192, EC 1.3.1.98). Catalysed by UDP-N-acetylmuramate dehydrogenase: CwatDRAFT_5931.

GDP-D-Rha4N biosynthesis, Fru-6P => GDP-D-Rha4N (module M01006, complete in this genome)
1) D-Fructose 6-phosphate <=> D-Mannose 6-phosphate. D-Mannose 6-phosphate <=> D-Fructose 6-phosphate (R00772, EC 5.3.1.8). Catalysed by mannose-6-phosphate isomerase: CwatDRAFT_1075, CwatDRAFT_6680.
2) D-Mannose 6-phosphate <=> D-Mannose 1-phosphate (R01818, EC 5.4.2.8). Catalysed by mannose-1-phosphate guanylyltransferase / phosphomannomutase: CwatDRAFT_5736.
3) D-Mannose 1-phosphate => GDP-mannose. GTP + D-Mannose 1-phosphate <=> Diphosphate + GDP-mannose (R00885, EC 2.7.7.13). Catalysed by mannose-1-phosphate guanylyltransferase: CwatDRAFT_1209; mannose-1-phosphate guanylyltransferase / phosphomannomutase: CwatDRAFT_5736.
4) GDP-mannose => GDP-4-dehydro-6-deoxy-D-mannose. GDP-mannose <=> GDP-4-dehydro-6-deoxy-D-mannose + H2O (R00888, EC 4.2.1.47). Catalysed by GDPmannose 4,6-dehydratase: CwatDRAFT_3316, CwatDRAFT_6264.
5) GDP-4-dehydro-6-deoxy-D-mannose => GDP-4-amino-4,6-dideoxy-alpha-D-mannose. GDP-4-amino-4,6-dideoxy-alpha-D-mannose + 2-Oxoglutarate <=> GDP-4-dehydro-6-deoxy-D-mannose + L-Glutamate (R10460, EC 2.6.1.102). Catalysed by perosamine synthetase: CwatDRAFT_5107.

GDP-DDmanHep biosynthesis, sedoheptulose-7P => GDP-DDmanHep (module M01028, complete in this genome)
1) Sedoheptulose 7-phosphate <=> D-glycero-alpha-D-manno-Heptose 7-phosphate (R09769, EC 5.3.1.28). Catalysed by D-sedoheptulose 7-phosphate isomerase: CwatDRAFT_0613, CwatDRAFT_4903.
2) D-glycero-alpha-D-manno-Heptose 7-phosphate => D-glycero-alpha-D-manno-Heptose 1,7-bisphosphate. D-glycero-alpha-D-manno-Heptose 7-phosphate + ATP <=> D-glycero-alpha-D-manno-Heptose 1,7-bisphosphate + ADP (R09770, EC 2.7.1.168). Catalysed by D-glycero-alpha-D-manno-heptose-7-phosphate kinase: CwatDRAFT_2260.
3) D-glycero-alpha-D-manno-Heptose 1,7-bisphosphate => D-glycero-alpha-D-manno-Heptose 1-phosphate. D-glycero-alpha-D-manno-Heptose 1,7-bisphosphate + H2O <=> D-glycero-alpha-D-manno-Heptose 1-phosphate + Orthophosphate (R09771, EC 3.1.3.83). Catalysed by D-glycero-D-manno-heptose 1,7-bisphosphate phosphatase: CwatDRAFT_1325, CwatDRAFT_4904.
4) D-glycero-alpha-D-manno-Heptose 1-phosphate => GDP-D-glycero-alpha-D-manno-heptose. D-glycero-alpha-D-manno-Heptose 1-phosphate + GTP <=> GDP-D-glycero-alpha-D-manno-heptose + Diphosphate (R09772, EC 2.7.7.71). Catalysed by D-glycero-alpha-D-manno-heptose 1-phosphate guanylyltransferase: CwatDRAFT_2259.

UDP-Glc biosynthesis, Glc => UDP-Glc (module M00549, complete in this genome)
1) alpha-D-Glucose => alpha-D-Glucose 6-phosphate. ATP + alpha-D-Glucose <=> ADP + alpha-D-Glucose 6-phosphate (R01786, EC 2.7.1.2). Catalysed by glucokinase: CwatDRAFT_3086; glucokinase: CwatDRAFT_6485.
2) alpha-D-Glucose 6-phosphate => D-Glucose 1-phosphate. D-Glucose 1-phosphate <=> alpha-D-Glucose 6-phosphate (R00959, EC 5.4.2.2). Catalysed by phosphoglucomutase: CwatDRAFT_2694.
3) D-Glucose 1-phosphate => UDP-glucose. UTP + D-Glucose 1-phosphate <=> Diphosphate + UDP-glucose (R00289, EC 2.7.7.9). Catalysed by UTP---glucose-1-phosphate uridylyltransferase: CwatDRAFT_1947.

UDP-GlcA/GalA biosynthesis, UDP-Glc => UDP-GlcA => UDP-GalA (module M00999, complete in this genome)
1) UDP-glucose => UDP-glucuronate. UDP-glucose + H2O + 2 NAD+ <=> UDP-glucuronate + 2 NADH + 2 H+ (R00286, EC 1.1.1.22). Catalysed by UDPglucose 6-dehydrogenase: CwatDRAFT_0320.
2) UDP-glucuronate <=> UDP-D-galacturonate (R01385, EC 5.1.3.6). Catalysed by UDP-glucuronate 4-epimerase: CwatDRAFT_1082.

dTDP-L-Rha biosynthesis, Glc-1P => dTDP-L-Rha (module M00793, partly present)
1) D-Glucose 1-phosphate => dTDP-glucose. Reaction R02328. No gene is listed for this step.
2) dTDP-glucose => dTDP-4-oxo-6-deoxy-D-glucose. dTDP-glucose <=> dTDP-4-oxo-6-deoxy-D-glucose + H2O (R06513, EC 4.2.1.46). Catalysed by dTDP-glucose 4,6-dehydratase: CwatDRAFT_4273.
3) dTDP-4-oxo-6-deoxy-D-glucose <=> dTDP-4-dehydro-beta-L-rhamnose (R06514, EC 5.1.3.13). Catalysed by dTDP-4-dehydrorhamnose 3,5-epimerase: CwatDRAFT_6117.
4) dTDP-4-dehydro-beta-L-rhamnose => dTDP-L-rhamnose. dTDP-L-rhamnose + NADP+ <=> dTDP-4-dehydro-beta-L-rhamnose + NADPH + H+ (R02777, EC 1.1.1.133). Catalysed by dTDP-4-dehydrorhamnose reductase: CwatDRAFT_6163.

Further reactions
  Sedoheptulose 7-phosphate <=> D-glycero-beta-D-manno-Heptose 7-phosphate (R05645, EC 5.3.1.28). Catalysed by D-sedoheptulose 7-phosphate isomerase: CwatDRAFT_0613, CwatDRAFT_4903.
  D-glycero-beta-D-manno-Heptose 1,7-bisphosphate => D-glycero-beta-D-manno-Heptose 1-phosphate. D-glycero-beta-D-manno-Heptose 1,7-bisphosphate + H2O <=> D-glycero-beta-D-manno-Heptose 1-phosphate + Orthophosphate (R05647, EC 3.1.3.82). Catalysed by D-glycero-D-manno-heptose 1,7-bisphosphate phosphatase: CwatDRAFT_1325, CwatDRAFT_4904.
  CDP-3,6-dideoxy-D-glucose <=> CDP-3,6-dideoxy-D-mannose (R04266, EC 5.1.3.10). Catalysed by CDP-paratose 2-epimerase: CwatDRAFT_3477.
  1,6-Anhydro-N-acetyl-beta-muramate => N-Acetylmuramic acid 6-phosphate. ATP + 1,6-Anhydro-N-acetyl-beta-muramate + H2O <=> ADP + N-Acetylmuramic acid 6-phosphate (R12755, EC 2.7.1.170). Catalysed by anhydro-N-acetylmuramic acid kinase: CwatDRAFT_4781.
  UDP-glucuronate => UDP-D-xylose. UDP-glucuronate <=> UDP-D-xylose + CO2 (R01384, EC 4.1.1.35). Catalysed by UDP-glucuronate decarboxylase: CwatDRAFT_0319.
  GDP-4-dehydro-6-deoxy-D-mannose => GDP-L-fucose. GDP-L-fucose + NADP+ <=> GDP-4-dehydro-6-deoxy-D-mannose + NADPH + H+ (R05692, EC 1.1.1.271). Catalysed by GDP-L-fucose synthase: CwatDRAFT_6265.
  UDP-N-acetyl-alpha-D-glucosamine <=> UDP-N-acetyl-D-mannosamine (R00420, EC 5.1.3.14). Catalysed by UDP-N-acetylglucosamine 2-epimerase (non-hydrolysing): CwatDRAFT_5302.
  UDP-glucose <=> UDP-alpha-D-galactose (R00291, EC 5.1.3.2). Catalysed by UDP-glucose 4-epimerase: CwatDRAFT_0611, CwatDRAFT_1203, CwatDRAFT_1692.
  D-Glucose 1-phosphate => ADP-glucose. ATP + D-Glucose 1-phosphate <=> Diphosphate + ADP-glucose (R00948, EC 2.7.7.27). Catalysed by glucose-1-phosphate adenylyltransferase: CwatDRAFT_1219.
  alpha-D-Glucose 6-phosphate <=> D-Fructose 6-phosphate (R13199, EC 5.3.1.9). Catalysed by glucose-6-phosphate isomerase: CwatDRAFT_4146.
  UDP-glucose => UDP-6-sulfoquinovose. UDP-glucose + Sulfite <=> UDP-6-sulfoquinovose + H2O (R05775, EC 3.13.1.1). Catalysed by UDP-sulfoquinovose synthase: CwatDRAFT_5287.
  D-Fructose => D-Fructose 6-phosphate. ATP + D-Fructose <=> ADP + D-Fructose 6-phosphate (R00760, EC 2.7.1.4). Catalysed by fructokinase: CwatDRAFT_0032.

Modules complete in this genome
  UDP-Glc biosynthesis, Glc => UDP-Glc (M00549)
  UDP-GlcNAc biosynthesis, prokaryotes, Fru-6P => UDP-GlcNAc (M00909)
  UDP-MurNAc biosynthesis, Fru-6P => UDP-MurNAc (M00995)
  GDP-L-Fuc biosynthesis, GDP-Man => GDP-L-Fuc (M01016)
  GDP-DDmanHep biosynthesis, sedoheptulose-7P => GDP-DDmanHep (M01028)
  UDP-GlcA/GalA biosynthesis, UDP-Glc => UDP-GlcA => UDP-GalA (M00999)
  GDP-D-Rha4N biosynthesis, Fru-6P => GDP-D-Rha4N (M01006)
  GDP-Man biosynthesis, Fru-6P => GDP-Man (M01000)
